B_wexlerae (DriesClose/Validation-PaRMMoSaHN): glutathione degradation (DUG pathway-yeast)
Organism: an organism or community that the file does not name
12 reactions and 1 gene.

reaction | equation | compartment | EC | gene rule | PMID
rxn00650_c0: L-cysteinylglycine dipeptidase | H2O + Cys-Gly => Glycine + L-Cysteine | cytosol | 3.4.13.18 | KMAKEL_20690 | -
rxn00865_c0: Nalpha-(beta-alanyl)-L-histidine hydrolase | H2O + Carnosine <=> beta-Alanine + L-Histidine | cytosol | 3.4.13.18 | KMAKEL_20690 | -
rxn01464_c0: alpha-Aminobutyryl histidine hydrolase | H2O + Homocarnosine <=> L-Histidine + GABA | cytosol | 3.4.13.18 | KMAKEL_20690 | -
rxn08775_c0: L-alanyl-gamma-L-glutamate peptidase | H2O + L-alanine-L-glutamate <=> L-Glutamate + L-Alanine | cytosol | 3.4.13.18 | KMAKEL_20690 | -
rxn12633_c0: aminopeptidase | H2O + ala-L-asp-L => L-Alanine + L-Aspartate | cytosol | 3.4.13.18 | KMAKEL_20690 | -
rxn12635_c0: aminopeptidase | H2O + Gly-Met => L-Methionine + Glycine | cytosol | 3.4.13.18 | KMAKEL_20690 | -
rxn12637_c0: aminopeptidase | H2O + gly-asp-L => L-Aspartate + Glycine | cytosol | 3.4.13.18 | KMAKEL_20690 | -
rxn12639_c0: aminopeptidase | H2O + Ala-Gln => L-Glutamine + L-Alanine | cytosol | 3.4.13.18 | KMAKEL_20690 | -
rxn12641_c0: aminopeptidase | H2O + L-alanylglycine => L-Alanine + Glycine | cytosol | 3.4.13.18 | KMAKEL_20690 | -
rxn12642_c0: aminopeptidase | H2O + Ala-His => L-Alanine + L-Histidine | cytosol | 3.4.13.18 | KMAKEL_20690 | -
rxn12643_c0: aminopeptidase | H2O + Ala-Leu => L-Alanine + L-Leucine | cytosol | 3.4.13.18 | KMAKEL_20690 | -
rxn12646_c0: aminopeptidase | H2O + Gly-Gln => L-Glutamine + Glycine | cytosol | 3.4.13.18 | KMAKEL_20690 | -